AGORA 1.03 Staphylococcus xylosus DMB3-Bh1: Pyrimidine catabolism
Organism: Staphylococcus xylosus DMB3-Bh1
13 reactions and 8 genes.

reaction | equation | compartment | EC | gene rule | PMID
DCMPDA: DCMP Deaminase | dCMP + Water + proton <-> dUMP + Ammonium | cytosol | 3.5.4.12 | g.245259.CDS.1668 | -
DCTPAH: dCTP aminohydrolase (dUMP-forming) | dCTP + 2 Water -> dUMP + Ammonium + Diphosphate | cytosol | - | g.245259.CDS.1841 | -
DCYTD: Deoxycytidine Deaminase | Deoxycytidine + Water + proton -> Deoxyuridine + Ammonium | cytosol | 3.5.4.5 | g.245259.CDS.1841 or g.245259.CDS.1307 | -
DHPM1: Dihydropyrimidinase (5, 6-Dihydrouracil) | 5,6-dihydrouracil + Water -> N-carbamoyl-beta-alaninate + proton | cytosol | 3.5.2.2 | g.245259.CDS.2236 | -
UPPN: B-Ureidopropionase | N-carbamoyl-beta-alaninate + Water + 2 proton -> beta-alanine + carbon dioxide + Ammonium | cytosol | 3.5.1.6 | g.245259.CDS.2356 | -
DUTPDP: DUTP Diphosphatase | dUTP + Water -> dUMP + proton + Diphosphate | cytosol | 3.6.1.-, 3.6.1.23, 3.6.1.9 | g.245259.CDS.2258 | -
r0236: 5, 6-Dihydrouracil:NAD+ Oxidoreductase | 5,6-dihydrouracil + Nicotinamide adenine dinucleotide -> proton + Nicotinamide adenine dinucleotide - reduced + uracil | cytosol | - | g.245259.CDS.1879 | -
PYNP2r: Pyrimidine-Nucleoside Phosphorylase (Uracil) | hydrogenphosphate + Uridine <-> alpha-D-Ribose 1-phosphate + uracil | cytosol | 2.4.2.2, 2.4.2.3 | g.245259.CDS.817 | -
PYNP1r: pyrimidine nucleoside phosphorylase cytosine | cytosine + alpha-D-Ribose 1-phosphate <-> Cytidine + hydrogenphosphate | cytosol | - | g.245259.CDS.817 | -
CYTD: Cytidine Deaminase | Cytidine + Water + proton -> Ammonium + Uridine | cytosol | 3.5.4.5 | g.245259.CDS.1841 or g.245259.CDS.1307 | -
r0330: 5, 6-Dihydrothymine:NAD+ Oxidoreductase | proton + Nicotinamide adenine dinucleotide - reduced + Thymine -> 5,6-dihydrothymine + Nicotinamide adenine dinucleotide | cytosol | 1.3.1.1 | g.245259.CDS.1879 | -
DHPM2: Dihydropyrimidinase (Dihydrothymine) | 5,6-dihydrothymine + Water -> 3-Ureidoisobutyrate + proton | cytosol | 3.5.2.2 | g.245259.CDS.2236 | -
BUP2: Beta-Ureidopropionase (D-3-Amino-Isobutanoate Forming) | 3-Ureidoisobutyrate + Water + 2 proton -> D-3-Amino-isobutanoate + carbon dioxide + Ammonium | cytosol | - | g.245259.CDS.2356 | -

Genes: g.245259.CDS.2356, g.245259.CDS.1841, g.245259.CDS.1307, g.245259.CDS.1668, g.245259.CDS.2236, g.245259.CDS.2258, g.245259.CDS.817, g.245259.CDS.1879